Chlorocyclohexane and chlorobenzene degradation in Dolosicoccus paucivorans
Subsystem of 84521.17 (emmamglass/ProbioticsAndWomensHealth), a genome-scale metabolic model of Dolosicoccus paucivorans. It holds 5 reactions and 2 genes.
The model file names no subsystems; reactions are grouped by the subsystem or pathway that their identifiers have in BiGG, VMH, KEGG or MetaCyc, so a group may be only a fragment of its pathway.
Identifiers like pig:EGT29_02090 are KEGG genes, often of other species, which seem to stand in for this genome's matching genes.

1. 26DICHDIOX-RXN, EC 1.13.11.-
   2,6-Dichlorohydroquinone + H2O + O2 <=> Cl- + 2-Chloromaleylacetate + 2 H+  (cytosol)
   Genes: pig:EGT29_02090

2. LINB2-RXN, EC 3.8.1.5
   2,4,5-Trichloro-2,5-cyclohexadiene-1-ol + H2O <=> 2,5-Dichloro-2,5-cyclohexadiene-1,4-diol + H+ + Cl-  (cytosol)
   Genes: dia:Dtpsy_1592

3. 1,3,4,6-Tetrachloro-1,4-cyclohexadiene chlorohydrolase, EC 3.8.1.5
   1,3,4,6-Tetrachloro-1,4-cyclohexadiene + H2O <=> H+ + Cl- + 2,4,5-Trichloro-2,5-cyclohexadiene-1-ol  (cytosol)
   Genes: dia:Dtpsy_1592

4. beta-hexachlorocyclohexane halidohydrolase, EC 3.8.1.5
   beta-BHC + H2O <=> beta-2,3,4,5,6-Pentachlorocyclohexanol + H+ + Cl-  (cytosol)
   Genes: dia:Dtpsy_1592

5. beta-2,3,4,5,6-Pentachlorocyclohexanol halidohydrolase, EC 3.8.1.5
   H2O + beta-2,3,4,5,6-Pentachlorocyclohexanol <=> beta-2,3,5,6-Tetrachloro-1,4-cyclohexanediol + H+ + Cl-  (cytosol)
   Genes: dia:Dtpsy_1592

Genes: pig:EGT29_02090, dia:Dtpsy_1592